Lysine biosynthesis in an organism or community that the file does not name
Subsystem of SRR9275525.asm1 (Gibbons-Lab/2021_microbiome_course_data), a genome-scale metabolic model of an organism or community that the file does not name. It holds 3 reactions and 2 genes.
The model file names no subsystems; reactions are grouped by the subsystem or pathway that their identifiers have in BiGG, VMH, KEGG or MetaCyc, so a group may be only a fragment of its pathway.

- Acetyl-CoA + H2O + 2,3,4,5-Tetrahydrodipicolinate ⇌ CoA + N-Acetyl-L-2-amino-6-oxopimelate in the cytosol. L-2,3,4,5-tetrahydrodipicolinate N2-acetyltransferase (EC 2.3.1.-, 2.3.1.89), no gene assigned.
- L-Glutamate + N-Acetyl-L-2-amino-6-oxopimelate ⇌ 2-Oxoglutarate + N6-Acetyl-LL-2,6-diaminoheptanedioate in the cytosol. E N-acetyl-L,L-diaminopimelate aminotransferase (EC 2.6.1.-), encoded by k141_28_36.
- H2O + N6-Acetyl-LL-2,6-diaminoheptanedioate ⇌ LL-2,6-Diaminoheptanedioate + Acetate in the cytosol. N-acetyl-L,L-diaminopimelate deacetylase (EC 3.5.1.47), encoded by k141_33_261.